# Phenylalanine, tyrosine and tryptophan biosynthesis - Serratia sp. FS14
KEGG pathway serf00400
Organism: Serratia sp. FS14 (Prokaryotes > Bacteria > Enterobacteria > Serratia)
Projected from a reference pathway through KEGG orthologs, so not all of it need apply to this organism.
Class: Metabolism > Amino acid metabolism

Shikimate pathway, phosphoenolpyruvate + erythrose-4P => chorismate (module M00022, complete in this genome)
1) Phosphoenolpyruvate + D-Erythrose 4-phosphate => 2-Dehydro-3-deoxy-D-arabino-heptonate 7-phosphate. Phosphoenolpyruvate + D-Erythrose 4-phosphate + H2O <=> 2-Dehydro-3-deoxy-D-arabino-heptonate 7-phosphate + Orthophosphate (R01826, EC 2.5.1.54). Catalysed by 3-deoxy-7-phosphoheptulonate synthase: L085_00040, L085_13470, L085_17760, L085_22185.
2) 2-Dehydro-3-deoxy-D-arabino-heptonate 7-phosphate => 3-Dehydroquinate. 2-Dehydro-3-deoxy-D-arabino-heptonate 7-phosphate <=> 3-Dehydroquinate + Orthophosphate (R03083, EC 4.2.3.4). Catalysed by 3-dehydroquinate synthase: aroB (L085_03055).
3) 3-Dehydroquinate <=> 3-Dehydroshikimate. 3-Dehydroquinate <=> 3-Dehydroshikimate + H2O (R03084, EC 4.2.1.10). Catalysed by 3-dehydroquinate dehydratase II: L085_06335.
4) 3-Dehydroshikimate <=> Shikimate. Shikimate + NADP+ <=> 3-Dehydroshikimate + NADPH + H+ (R02413, EC 1.1.1.25). Catalysed by shikimate dehydrogenase: aroE (L085_02570).
5) Shikimate => Shikimate 3-phosphate. ATP + Shikimate <=> ADP + Shikimate 3-phosphate (R02412, EC 2.7.1.71). Catalysed by shikimate kinase: aroK (L085_03060), aroL (L085_23680).
6) Shikimate 3-phosphate <=> 5-O-(1-Carboxyvinyl)-3-phosphoshikimate. Phosphoenolpyruvate + Shikimate 3-phosphate <=> Orthophosphate + 5-O-(1-Carboxyvinyl)-3-phosphoshikimate (R03460, EC 2.5.1.19). Catalysed by 3-phosphoshikimate 1-carboxyvinyltransferase: L085_20030.
7) 5-O-(1-Carboxyvinyl)-3-phosphoshikimate => Chorismate. 5-O-(1-Carboxyvinyl)-3-phosphoshikimate <=> Chorismate + Orthophosphate (R01714, EC 4.2.3.5). Catalysed by chorismate synthase: L085_11275.

Tryptophan biosynthesis, chorismate => tryptophan (module M00023, complete in this genome)
1) Chorismate => Anthranilate. Chorismate + Ammonia <=> Anthranilate + Pyruvate + H2O (R00985, EC 4.1.3.27). Catalysed by anthranilate synthase component I: L085_15415; anthranilate synthase component II: L085_15410. Alternatively: Chorismate + L-Glutamine <=> Anthranilate + Pyruvate + L-Glutamate (R00986, EC 4.1.3.27). Catalysed by anthranilate synthase component I: L085_15415; anthranilate synthase component II: L085_15410.
2) Anthranilate <=> N-(5-Phospho-D-ribosyl)anthranilate. N-(5-Phospho-D-ribosyl)anthranilate + Diphosphate <=> Anthranilate + 5-Phospho-alpha-D-ribose 1-diphosphate (R01073, EC 2.4.2.18). Catalysed by anthranilate phosphoribosyltransferase: trpD (L085_15405).
3) N-(5-Phospho-D-ribosyl)anthranilate <=> 1-(2-Carboxyphenylamino)-1-deoxy-D-ribulose 5-phosphate (R03509, EC 5.3.1.24). Catalysed by indole-3-glycerol phosphate synthase / phosphoribosylanthranilate isomerase: L085_15400.
4) 1-(2-Carboxyphenylamino)-1-deoxy-D-ribulose 5-phosphate <=> Indoleglycerol phosphate. 1-(2-Carboxyphenylamino)-1-deoxy-D-ribulose 5-phosphate <=> Indoleglycerol phosphate + CO2 + H2O (R03508, EC 4.1.1.48). Catalysed by indole-3-glycerol phosphate synthase / phosphoribosylanthranilate isomerase: L085_15400.
5) Indoleglycerol phosphate <=> L-Tryptophan. L-Serine + Indoleglycerol phosphate <=> L-Tryptophan + D-Glyceraldehyde 3-phosphate + H2O (R02722, EC 4.2.1.20). Catalysed by tryptophan synthase alpha chain: L085_15390; tryptophan synthase beta chain: L085_15395.

Phenylalanine biosynthesis, chorismate => phenylpyruvate => phenylalanine (module M00024, complete in this genome)
1) Chorismate <=> Prephenate (R01715, EC 5.4.99.5). Catalysed by chorismate mutase: L085_18295; chorismate mutase / prephenate dehydratase: pheA (L085_00030); chorismate mutase / prephenate dehydrogenase: tyrA (L085_00035).
2) Prephenate => Phenylpyruvate. Prephenate <=> Phenylpyruvate + H2O + CO2 (R01373, EC 4.2.1.51, 4.2.1.91). Catalysed by cyclohexadienyl dehydratase: L085_06140; chorismate mutase / prephenate dehydratase: pheA.
3) Phenylpyruvate <=> L-Phenylalanine. L-Phenylalanine + 2-Oxoglutarate <=> Phenylpyruvate + L-Glutamate (R00694, EC 2.6.1.1, 2.6.1.57, 2.6.1.9). Catalysed by aspartate aminotransferase: L085_19920; histidinol-phosphate aminotransferase: L085_20495; aromatic-amino-acid transaminase: L085_06150, L085_13090.

Tyrosine biosynthesis, chorismate => HPP => tyrosine (module M00025, complete in this genome)
1) Chorismate <=> Prephenate. Reaction R01715 (L085_18295, pheA, tyrA), as in step 1 of module M00024.
2) Prephenate <=> 3-(4-Hydroxyphenyl)pyruvate. Prephenate + NAD+ <=> 3-(4-Hydroxyphenyl)pyruvate + CO2 + NADH + H+ (R01728, EC 1.3.1.12). Catalysed by chorismate mutase / prephenate dehydrogenase: tyrA.
3) 3-(4-Hydroxyphenyl)pyruvate <=> L-Tyrosine. L-Tyrosine + 2-Oxoglutarate <=> 3-(4-Hydroxyphenyl)pyruvate + L-Glutamate (R00734, EC 2.6.1.1, 2.6.1.57, 2.6.1.9). Catalysed by aspartate aminotransferase: L085_19920; histidinol-phosphate aminotransferase: L085_20495; aromatic-amino-acid transaminase: L085_06150, L085_13090.

Further reactions
Prephenate => L-Arogenate. Oxaloacetate + L-Arogenate <=> L-Aspartate + Prephenate (R01731, EC 2.6.1.57). Catalysed by aromatic-amino-acid transaminase: L085_06150, L085_13090.
L-Arogenate => L-Phenylalanine. L-Arogenate <=> L-Phenylalanine + H2O + CO2 (R00691, EC 4.2.1.51, 4.2.1.91). Catalysed by cyclohexadienyl dehydratase: L085_06140; chorismate mutase / prephenate dehydratase: pheA.
3-Dehydroshikimate => 3,4-Dihydroxybenzoate. 3-Dehydroshikimate <=> 3,4-Dihydroxybenzoate + H2O (R01627, EC 4.2.1.118). Catalysed by 3-dehydroshikimate dehydratase: L085_12775.
Shikimate <=> 3-Dehydroshikimate. Shikimate + PQQ <=> 3-Dehydroshikimate + PQQH2 (R02415, EC 1.1.5.8). Catalysed by quinate dehydrogenase (quinone): L085_12765.
Indoleglycerol phosphate <=> Indole. Indoleglycerol phosphate <=> Indole + D-Glyceraldehyde 3-phosphate (R02340, EC 4.2.1.20). Catalysed by tryptophan synthase alpha chain: L085_15390; tryptophan synthase beta chain: L085_15395.
Indole => L-Tryptophan. L-Serine + Indole <=> L-Tryptophan + H2O (R00674, EC 4.2.1.20). Catalysed by tryptophan synthase alpha chain: L085_15390; tryptophan synthase beta chain: L085_15395.
Quinate <=> 3-Dehydroquinate. Quinate + PQQ <=> PQQH2 + 3-Dehydroquinate (R01873, EC 1.1.5.8). Catalysed by quinate dehydrogenase (quinone): L085_12765.

Compounds on the reference map, across all species
Phosphoenolpyruvate; L-Tryptophan; L-Phenylalanine; L-Tyrosine; Anthranilate; 5-Phospho-alpha-D-ribose 1-diphosphate; Phenylpyruvate; 3,4-Dihydroxybenzoate; Chorismate; Prephenate; D-Erythrose 4-phosphate; Quinate; D-Fructose 1,6-bisphosphate; L-Aspartate 4-semialdehyde; Indole; Shikimate; 3-Hydroxybenzoate; L-Arogenate; 3-Dehydroquinate; D-Fructose 1-phosphate; 3-(4-Hydroxyphenyl)pyruvate; 5-O-(1-Carboxyvinyl)-3-phosphoshikimate; 1-(2-Carboxyphenylamino)-1-deoxy-D-ribulose 5-phosphate; 3-Dehydroshikimate; Shikimate 3-phosphate; Indoleglycerol phosphate; N-(5-Phospho-D-ribosyl)anthranilate; 2-Dehydro-3-deoxy-D-arabino-heptonate 7-phosphate; 6-Deoxy-5-ketofructose 1-phosphate; 2-Amino-3,7-dideoxy-D-threo-hept-6-ulosonic acid; L-Homophenylalanine; 2-Oxo-4-phenylbutyric acid; 2-Benzylmalic acid; 3-Benzylmalic acid; (4R,5R)-4,5-Dihydroxycyclohexa-1(6),2-diene-1-carboxylate

Modules complete in this genome
Shikimate pathway, phosphoenolpyruvate + erythrose-4P => chorismate (M00022)
Tryptophan biosynthesis, chorismate => tryptophan (M00023)
Phenylalanine biosynthesis, chorismate => phenylpyruvate => phenylalanine (M00024)
Tyrosine biosynthesis, chorismate => HPP => tyrosine (M00025)

Related pathways
Glycolysis / Gluconeogenesis; Pentose phosphate pathway; Ubiquinone and other terpenoid-quinone biosynthesis; Tyrosine metabolism; Phenylalanine metabolism; Benzoate degradation; Tryptophan metabolism; Carbon fixation by Calvin cycle; Folate biosynthesis; Biosynthesis of siderophore group nonribosomal peptides
